A KEGG organism pathway
Organism: Shewanella maritima (Prokaryotes > Bacteria > other Gammaproteobacteria > Shewanella)
Derived from the reference map by orthology, which does not show that the pathway is active here.

Reaction sequence 1:
1. Nitrate => Nitrite. Nitrite + Acceptor + H2O <=> Nitrate + Reduced acceptor (R00798, EC 1.7.99.-). Catalysed by assimilatory nitrate reductase catalytic subunit: EXU30_00775; nitrate reductase (cytochrome): napA (EXU30_02695); nitrate reductase (cytochrome), electron transfer subunit: EXU30_02690, EXU30_07610. Alternatively: 2 Ferrocytochrome + Nitrate <=> 2 Ferricytochrome + Nitrite + H2O (R03071, EC 1.9.6.1). Catalysed by nitrate reductase (cytochrome): napA.
2. Nitrite => Ammonia. Ammonia + 3 NAD+ + 2 H2O <=> Nitrite + 3 NADH + 3 H+ (R00787, EC 1.7.1.15). Catalysed by nitrite reductase (NADH) large subunit: nirB (EXU30_00760); nitrite reductase (NADH) small subunit: nirD (EXU30_00755). Alternatively: Ammonia + 2 H2O + 6 Ferricytochrome c <=> Nitrite + 6 Ferrocytochrome c + 6 H+ (R05712, EC 1.7.2.2). Catalysed by nitrite reductase (cytochrome c-552): EXU30_04765, EXU30_08365, nrfA (EXU30_13680).

This pathway is Nitrogen cycle - Shewanella maritima.
KEGG pathway smai01310
Class: Pathway map

Modules complete in this genome:
  Dissimilatory nitrate reduction, nitrate => ammonia (M00530)
